Path2Models BMID000000141297: Glycosaminoglycan degradation
Organism: Escherichia coli O26:H11 (strain 11368 / EHEC)
1 reaction and 1 gene.
The model assigns no subsystems; reactions are grouped by the KEGG pathway of their KEGG reaction, so a group may be only a fragment of its pathway. Arrows are two-way because the pipeline did not curate directions.

- H2O + MNXM9339 <=> D-glucopyranuronate + MNXM9322 in the intracellular. MNXR17580_i (EC 3.2.1.31), encoded by ECO26_2345. KEGG R07818.